One subsystem of AGORA2 Salmonella enterica subsp enterica serovar Dublin str CT 02021853, a genome-scale metabolic model of Salmonella enterica subsp enterica serovar Dublin str CT 02021853, version 2.01: 4 reactions and 7 genes.

- (R)-5-Diphosphomevalonate + ATP -> ADP + CO2 + Isopentenyl diphosphate + phosphate in the cytosol. Diphosphomevalonate Decarboxylase, Cytosol, encoded by WP_000137622.1. MetaNetX MNXR68753.
- Isopentenyl diphosphate <-> Dimethylallyl diphosphate in the cytosol. Isopentenyl-Diphosphate D-Isomerase (EC 5.3.3.2), encoded by WP_000133994.1 or SED_RS16365. Rhea 23287; KEGG R01123; MetaNetX MNXR100796.
- Farnesyl diphosphate <-> alpha-Farnesene + Diphosphate in the cytosol. (2E,6E)-farnesyl-diphosphate diphosphate-lyase(alpha-farnesene-forming), encoded by WP_000918457.1 or SED_RS13415.
- ATP + (R)-mevalonate -> (R)-5-phosphonatomevalonate(3-) + ADP + H+ in the cytosol. Mevalonate Kinase (ATP) Cytosol, encoded by WP_001219271.1 or SED_RS21470. MetaNetX MNXR3507.

Subsystem: Squalene and cholesterol synthesis